One subsystem of Path2Models BMID000000142691, a genome-scale metabolic model of Synechococcus sp. (strain ATCC 27167 / PCC 6312): 1 reaction and 4 genes.
The model assigns no subsystems; reactions are grouped by the KEGG pathway of their KEGG reaction, so a group may be only a fragment of its pathway. Arrows are two-way because the pipeline did not curate directions.

reaction | equation | compartment | EC | gene rule | PMID
Acetyl-CoA:carbon-dioxide ligase (ADP-forming) | H(+) + malonyl-CoA(5-) + ADP + phosphate <-> acetyl-CoA(4-) + ATP + bicarbonate | intracellular | 6.4.1.2 | Syn6312_1221 or Syn6312_1510 or Syn6312_3409 or Syn6312_3418 | -

Genes: Syn6312_1221, Syn6312_1510, Syn6312_3409, Syn6312_3418

Subsystem: Tetracycline biosynthesis